Tyrosine Biosynthesis (PW327492)

Organism: Rudanella lutea DSM 19387
Category: Metabolic
Propagated by homology from PW000806

Summary:
Tyrosine is one of the amino acid used in protein synthesis. The tyrosine biosynthesis pathways is connected with the chorismate biosynthesis pathway. Chorismate biosynthesis produce the chorismate, which can further be converted to prephenate by T-protein. Combined with cofactor, NAD, prephenate has been further converted to 4-Hydroxyphenylpyruvic acid by T-protein with generated NADH and carbon dioxide. Tyrosine aminotransferase catalyzes 4-Hydroxyphenylpyruvic acid to tyrosine, and also converts glutamic acid to oxoglutaric acid. Tyrosine will be further catalyzed into various molecules such as 2-iminoacetate, p-Cresol, 5'Deoxyadenosine and L-Methionine; or it will be exported from cell via the lysine exporter.